Phenylpropanoid biosynthesis in Escherichia coli EC1865
Subsystem of AGORA2 Escherichia coli EC1865, a genome-scale metabolic model of Escherichia coli EC1865, version 2.01. It holds 4 reactions and 2 genes.

1. Coniferyl aldehyde:NADP oxidoreductase (CALDHOR)
   Coniferaldehyde + Water + Nicotinamide adenine dinucleotide phosphate ⇌ Ferulate + 2 proton + Nicotinamide adenine dinucleotide phosphate - reduced  (cytosol)
   Genes: BD95_RS10120 or WP_000173200.1

2. Coniferyl aldehyde:NAD oxidoreductase (CALDOR)
   Coniferaldehyde + Water + Nicotinamide adenine dinucleotide ⇌ Ferulate + 2 proton + Nicotinamide adenine dinucleotide - reduced  (cytosol)
   Genes: WP_000173200.1 or BD95_RS10120

3. sinapoyl aldehyde:NADP oxidoreductase (SALDOR)
   Water + Nicotinamide adenine dinucleotide phosphate + Sinapaldehyde ⇌ 2 proton + Nicotinamide adenine dinucleotide phosphate - reduced + Sinapate  (cytosol)
   Genes: WP_000173200.1 or BD95_RS10120

4. sinapoyl aldehyde:NAD oxidoreductase (SPLALDOR)
   Water + Nicotinamide adenine dinucleotide + Sinapaldehyde ⇌ 2 proton + Nicotinamide adenine dinucleotide - reduced + Sinapate  (cytosol)
   Genes: BD95_RS10120 or WP_000173200.1

Genes: BD95_RS10120, WP_000173200.1